Cardiolipin Biosynthesis CL(8:0/18:0/i-22:0/a-25:0) (SMP0319921)

Organism: Mus musculus
Category: Metabolite Pathway / Metabolic

Reactions among these elements
1. Dihydroxyacetone phosphate + NADH => Glycerol 3-phosphate + NAD; enzyme: Glycerol-3-phosphate dehydrogenase [NAD(+)], cytoplasmic (Gpd1)
2. Octanoyl-CoA + Glycerol 3-phosphate => Coenzyme A + LysoPA(8:0/0:0); enzyme: Glycerol-3-phosphate acyltransferase (Gpam)
3. LysoPA(8:0/0:0) + Stearoyl-CoA => Coenzyme A + PA(8:0/18:0); enzyme: 1-Acyl-sn-glycerol-3-phosphate acyltransferase epsilon

Proteins
Glycerol-3-phosphate dehydrogenase [NAD(+)], cytoplasmic (Gpd1, P13707); Glycerol-3-phosphate dehydrogenase [NAD(+)], cytoplasmic (Gpd1, Q5DTS5); 1-Acyl-sn-glycerol-3-phosphate acyltransferase epsilon (Agpat5, Q9D1E8); 1-acyl-sn-glycerol-3-phosphate acyltransferase epsilon (Agpat5, Q8CGN6); Phosphatidate cytidylyltransferase 2 (Cds2, Q99L43); Phosphatidate cytidylyltransferase 2 (Cds2, Q6NSU1); CDP-diacylglycerol--glycerol-3-phosphate 3-phosphatidyltransferase, mitochondrial (Pgs1, Q8BHF7); CDP-diacylglycerol--glycerol-3-phosphate 3-phosphatidyltransferase, mitochondrial (Pgs1, Q8R4R7); Phosphatidylglycerophosphatase and protein-tyrosine phosphatase 1 (Ptpmt1, Q66GT5); Phosphatidylglycerophosphatase and protein-tyrosine phosphatase 1 (Ptpmt1, Q9D622); Glycerol-3-phosphate acyltransferase; Cardiolipin synthase

Genes in the diagram
Gpam, Crls1

Metabolites
CDP-DG(i-22:0/a-25:0); Coenzyme A; Cytidine monophosphate; Cytidine triphosphate; Dihydroxyacetone phosphate; Glycerol 3-phosphate; Hydrogen Ion; LysoPA(8:0/0:0); NAD; NADH; Octanoyl-CoA; PA(8:0/18:0); PG(16:0/16:0); Phosphate; Pyrophosphate; Stearoyl-CoA; Water

Description
Cardiolipin (CL) is an important component of the inner mitochondrial membrane where it constitutes about 20% of the total lipid composition. It is essential for the optimal function of numerous enzymes that are involved in mitochondrial energy metabolism (Wikipedia). Cardiolipin biosynthesis occurs mainly in the mitochondria, but there also exists an alternative synthesis route for CDP-diacylglycerol that takes place in the endoplasmic reticulum. This second route may supplement this pathway. All membrane-localized enzymes are coloured dark green in the image. First, dihydroxyacetone phosphate (or glycerone phosphate) from glycolysis is used by the cytosolic enzyme glycerol-3-phosphate dehydrogenase [NAD(+)] to synthesize sn-glycerol 3-phosphate. Second, the mitochondrial outer membrane enzyme glycerol-3-phosphate acyltransferase esterifies an acyl-group to the sn-1 position of sn-glycerol 3-phosphate to form 1-acyl-sn-glycerol 3-phosphate (lysophosphatidic acid or LPA). Third, the enzyme 1-acyl-sn-glycerol-3-phosphate acyltransferase converts LPA into phosphatidic acid (PA or 1,2-diacyl-sn-glycerol 3-phosphate) by esterifying an acyl-group to the sn-2 position of the glycerol backbone. PA is then transferred to the inner mitochondrial membrane to continue cardiolipin synthesis. Fourth, magnesium-dependent phosphatidate cytidylyltransferase catalyzes the conversion of PA into CDP-diacylglycerol. Fifth, CDP-diacylglycerol--glycerol-3-phosphate 3-phosphatidyltransferase synthesizes phosphatidylglycerophosphate (PGP). Sixth, phosphatidylglycerophosphatase and protein-tyrosine phosphatase dephosphorylates PGP to form phosphatidylglycerol (PG). Last, cardiolipin synthase catalyzes the synthesis of cardiolipin by transferring a phosphatidyl group from a second CDP-diacylglycerol to PG. It requires a divalent metal cation cofactor.

References
PMID 3027100, PMID 3755721, PMID 3015943, PMID 1721057, PMID 16682971, PMID 16141072